GCA_000828055.2 (dienerlab/2026_strain_course): cinnamate and 3-hydroxycinnamate degradation to 2-hydroxypentadienoate
Organism: an organism or community that the file does not name
6 reactions and 3 genes.

- H+ + O2 + NADH + Dihydro-3-coumaric acid → H2O + NAD + 2,3-Dihydroxyphenylpropanoate in the cytosol. 3-(3-hydroxyphenyl)propanoate,NADH:oxygen oxidoreductase (2-hydroxylating) (EC 1.14.13.127), encoded by CP010523_2_2075.
- O2 + 2,3-Dihydroxyphenylpropanoate → H+ + 2-Hydroxy-6-oxonona-2,4-diene-1,9-dioate in the cytosol. 2,3-dihydroxypheylpropionate 1,2-dioxygenase (EC 1.13.11.16), encoded by CP010523_2_2076.
- H2O + 2-Hydroxy-6-oxonona-2,4-diene-1,9-dioate → H+ + Succinate + Oxopent-4-enoate in the cytosol. 2-Hydroxy-6-oxonona-2,4-diene-1,9-dioate succinylhydrolase (EC 3.7.1.14), encoded by CP010523_2_2077.
- H+ + O2 + NADH + 3-Coumaric acid → H2O + NAD + 2,3-dihydroxicinnamic acid in the cytosol. (2E)-3-(3-hydroxyphenyl)prop-2-enoate,NADH:oxygen oxidoreductase (2-hydroxylating) (EC 1.14.13.127), encoded by CP010523_2_2075.
- O2 + 2,3-dihydroxicinnamic acid → H+ + 2-Hydroxy-6-ketononatrienedioate in the cytosol. 2,3-dihydroxycinnamate 1,2-dioxygenase (EC 1.13.11.16), encoded by CP010523_2_2076.
- H2O + 2-Hydroxy-6-ketononatrienedioate → H+ + Fumarate + Oxopent-4-enoate in the cytosol. 2-hydroxy-6-ketononotrienedioate hydrolase (EC 3.7.1.14), encoded by CP010523_2_2077.

Genes: CP010523_2_2077, CP010523_2_2076, CP010523_2_2075